Pathway: Metabolic pathways - Triplophysa dalaica (part 9 of 13)
KEGG pathway tdw01100
Organism: Triplophysa dalaica (Eukaryotes > Animals > Fishes > Cypriniformes)
The steps and any description are KEGG's general ones. This genome's genes are matched to them by orthology.

Further reactions:
  L-Serine <=> L-Cysteine. L-Serine + Hydrogen sulfide <=> L-Cysteine + H2O (R00891, EC 4.2.1.22). Catalysed by cystathionine beta-synthase: cbsb.
  L-Serine <=> 5,10-Methylenetetrahydromethanopterin. L-Serine + 5,6,7,8-Tetrahydromethanopterin <=> 5,10-Methylenetetrahydromethanopterin + Glycine + H2O (R09099, EC 2.1.2.1). Catalysed by glycine hydroxymethyltransferase: shmt2, shmt1.
  UDP-N-acetyl-alpha-D-glucosamine <=> Chitin. UDP-N-acetyl-alpha-D-glucosamine + Chitin <=> UDP + Chitin (R02335, EC 2.4.1.16). Catalysed by chitin synthase: chs1 (130432131).
  Chitin <=> N-Acetyl-D-glucosamine. Chitin + H2O <=> N-Acetyl-D-glucosamine + Chitin (R01206, EC 3.2.1.14). Catalysed by chitinase: 130410039, chia.1 (130410205), 130410233.
  N-Acetyl-D-glucosamine <=> N-Acetyl-D-mannosamine (R01207, EC 5.1.3.8). Catalysed by N-acylglucosamine 2-epimerase: renbp (130440200).
  Chitin <=> Chitobiose. Chitin + H2O <=> Chitobiose + Chitin (R02334, EC 3.2.1.14). Catalysed by chitinase: 130410039, chia.1, 130410233.
  Chitobiose <=> N-Acetyl-D-glucosamine. Chitobiose + H2O <=> 2 N-Acetyl-D-glucosamine (R00022, EC 3.2.1.52). Catalysed by hexosaminidase: hexa, hexb.
  Uroporphyrinogen I <=> Coproporphyrinogen I. Uroporphyrinogen I <=> Coproporphyrinogen I + 4 CO2 (R04972, EC 4.1.1.37). Catalysed by uroporphyrinogen decarboxylase: urod.
  Heme <=> Biliverdin. Heme + 3 [Reduced NADPH---hemoprotein reductase] + 3 Oxygen <=> Biliverdin + CO + Fe2+ + 3 [Oxidized NADPH---hemoprotein reductase] + 3 H2O (R00311, EC 1.14.14.18). Catalysed by heme oxygenase 1: 130425211, hmox1a (130426800); heme oxygenase 2: hmox2b (130426705), hmox2a (130430597).
  Heme <=> Cytochrome c. Cytochrome c <=> Apocytochrome c + Heme (R02480, EC 4.4.1.17). Catalysed by cytochrome c heme-lyase: 130413295, 130417925.
  Heme <=> Heme O. Heme + H2O + trans,trans-Farnesyl diphosphate <=> Heme O + Diphosphate (R07411, EC 2.5.1.141). Catalysed by heme o synthase: cox10 (130439501).
  Heme O <=> Heme A. Heme O + H2O + 2 Acceptor <=> Heme A + 2 Reduced acceptor (R07412, EC 1.17.99.9). Catalysed by heme a synthase: cox15 (130431731).
  L-Proline <=> Hydroxyproline. L-Proline + 2-Oxoglutarate + Oxygen <=> Hydroxyproline + Succinate + CO2 (R01252, EC 1.14.11.2). Catalysed by prolyl 4-hydroxylase: p4ha2 (130408337), 130417187, 130418497, 130418501, 130418516, p4ha3 (130429147), p4ha1b (130436523), p4ha1a (130438629).
  Hydroxyproline <=> L-1-Pyrroline-3-hydroxy-5-carboxylate. Hydroxyproline + NAD+ <=> L-1-Pyrroline-3-hydroxy-5-carboxylate + NADH + H+ (R03291, EC 1.5.1.2). Catalysed by pyrroline-5-carboxylate reductase: pycr1b, pycr3.
  Hydroxyproline <=> L-1-Pyrroline-3-hydroxy-5-carboxylate. Hydroxyproline + NADP+ <=> L-1-Pyrroline-3-hydroxy-5-carboxylate + NADPH + H+ (R03293, EC 1.5.1.2). Catalysed by pyrroline-5-carboxylate reductase: pycr1b, pycr3.
  Hydroxyproline <=> L-1-Pyrroline-3-hydroxy-5-carboxylate. Hydroxyproline + Quinone <=> L-1-Pyrroline-3-hydroxy-5-carboxylate + Hydroquinone (R03295, EC 1.5.5.3). Catalysed by hydroxyproline dehydrogenase: prodh2 (130438579).
  alpha-D-Ribose 1-phosphate <=> D-Ribose 5-phosphate (R01057, EC 5.4.2.2, 5.4.2.7). Catalysed by phosphoglucomutase: 130418264, pgm1; phosphoglucomutase / phosphopentomutase: pgm2.
  UMP <=> UTP. UTP + H2O <=> UMP + Diphosphate (R00662, EC 3.6.1.9, 3.6.1.-). Catalysed by ectonucleotide pyrophosphatase/phosphodiesterase family member 1/3: 130415929, enpp1; putative bifunctional nucleoside triphosphate pyrophosphatase / methyltransferase: asmtl.
  UMP <=> Uridine. UMP + H2O <=> Uridine + Orthophosphate (R00963, EC 3.1.3.5). Catalysed by 5'-nucleotidase: nt5c2l1, 130413792, nt5c1bb, nt5c1ba, 130431323, nt5c2a, nt5c1ab, 130438878, nt5c2b; 5'-nucleotidase: nt5e.
  UMP <=> Uridine. UTP + Uridine <=> UDP + UMP (R00967). Catalysed by uridine kinase: uck1, uckl1b, uck2b, si:ch211-243j20.2, uck2a, uckl1a.
  UMP <=> Uridine. GTP + Uridine <=> GDP + UMP (R00968, EC 2.7.1.48). Catalysed by uridine kinase: uck1, uckl1b, uck2b, si:ch211-243j20.2, uck2a, uckl1a.
  UMP <=> Uridine. ITP + Uridine <=> IDP + UMP (R00970). Catalysed by uridine kinase: uck1, uckl1b, uck2b, si:ch211-243j20.2, uck2a, uckl1a.
  UMP <=> Uridine. dGTP + Uridine <=> dGDP + UMP (R01880). Catalysed by uridine kinase: uck1, uckl1b, uck2b, si:ch211-243j20.2, uck2a, uckl1a.
  UMP <=> Uridine. dTTP + Uridine <=> dTDP + UMP (R02097). Catalysed by uridine kinase: uck1, uckl1b, uck2b, si:ch211-243j20.2, uck2a, uckl1a.
  UMP <=> Uridine. dCTP + Uridine <=> dCDP + UMP (R02327). Catalysed by uridine kinase: uck1, uckl1b, uck2b, si:ch211-243j20.2, uck2a, uckl1a.
  UMP <=> Uridine. dUTP + Uridine <=> dUDP + UMP (R02332). Catalysed by uridine kinase: uck1, uckl1b, uck2b, si:ch211-243j20.2, uck2a, uckl1a.
  Riboflavin <=> FMN. FMN + H2O <=> Riboflavin + Orthophosphate (R00548, EC 3.1.3.2). Catalysed by tartrate-resistant acid phosphatase type 5: acp5b (130413142), acp5a (130424932); low molecular weight phosphotyrosine protein phosphatase: acp1; lysosomal acid phosphatase: acp2 (130418884).
  FAD <=> FMN. FAD + H2O <=> AMP + FMN (R00160, EC 3.6.1.9). Catalysed by ectonucleotide pyrophosphatase/phosphodiesterase family member 1/3: 130415929, enpp1.
  Thiamin diphosphate <=> Thiamin monophosphate. Thiamin diphosphate + H2O <=> Thiamin monophosphate + Orthophosphate (R00615, EC 3.6.1.15). Catalysed by nucleoside-triphosphatase: ntpcr.
  Thiamin diphosphate <=> Thiamin triphosphate. Thiamin triphosphate + H2O <=> Thiamin diphosphate + Orthophosphate (R00618, EC 3.6.1.28). Catalysed by thiamine-triphosphatase: thtpa (130413373).
  Thiamin diphosphate <=> Thiamin triphosphate. Thiamin diphosphate + ADP <=> Thiamin triphosphate + AMP (R11319, EC 2.7.4.3). Catalysed by adenylate kinase: ak5, ak8, ak5l, ak1, ak4, ak7b.
  1-Phosphatidyl-D-myo-inositol <=> Inositol 1-phosphate. 1-Phosphatidyl-D-myo-inositol + H2O <=> Inositol 1-phosphate + 1,2-Diacyl-sn-glycerol (R03332, EC 3.1.4.11, 4.6.1.13). Catalysed by phosphatidylinositol phospholipase C, gamma-1: plcg1; 1-phosphatidylinositol phosphodiesterase: si:dkey-266f7.9 (130415863), 130433137; phosphatidylinositol phospholipase C, delta: plcd1a, plcd1b, plcd3a, plcd4b, plcd4a, plcd3b; phosphatidylinositol phospholipase C, beta: plcb3, 130433993, plcb1l, 130436491, plcb4a, plcb2; phosphatidylinositol phospholipase C, gamma-2: 130436032; phosphatidylinositol phospholipase C, epsilon: plce1; phosphatidylinositol phospholipase C, eta: plch2b, plch1, plch2a.
  Inositol 1-phosphate <=> myo-Inositol. Inositol 1-phosphate + H2O <=> myo-Inositol + Orthophosphate (R01185, EC 3.1.3.25). Catalysed by myo-inositol-1(or 4)-monophosphatase: impa2, impa1.
  myo-Inositol + CDP-diacylglycerol <=> 1-Phosphatidyl-D-myo-inositol. CDP-diacylglycerol + myo-Inositol <=> CMP + 1-Phosphatidyl-D-myo-inositol (R01802, EC 2.7.8.11). Catalysed by CDP-diacylglycerol--inositol 3-phosphatidyltransferase: cdipt (130426423).
  1-Phosphatidyl-D-myo-inositol <=> 1-Phosphatidyl-1D-myo-inositol 3-phosphate. ATP + 1-Phosphatidyl-D-myo-inositol <=> ADP + 1-Phosphatidyl-1D-myo-inositol 3-phosphate (R03362, EC 2.7.1.137, 2.7.1.154). Catalysed by phosphatidylinositol 3-kinase: pik3c3 (130417814); phosphatidylinositol-4-phosphate 3-kinase: pik3c2b (130410157), pik3c2a (130435377).
  1-Phosphatidyl-D-myo-inositol <=> 1-Phosphatidyl-1D-myo-inositol 3-phosphate. 1-Phosphatidyl-1D-myo-inositol 3-phosphate + H2O <=> 1-Phosphatidyl-D-myo-inositol + Orthophosphate (R03363, EC 3.1.3.64, 3.1.3.67). Catalysed by myotubularin: mtm1 (130419432); phosphatidylinositol-3,4,5-trisphosphate 3-phosphatase and dual-specificity protein phosphatase PTEN: ptena (130436473), ptenb (130438846).
  1-Phosphatidyl-D-myo-inositol <=> 1-Phosphatidyl-1D-myo-inositol 4-phosphate. 1-Phosphatidyl-1D-myo-inositol 4-phosphate + H2O <=> 1-Phosphatidyl-D-myo-inositol + Orthophosphate (R11680, EC 3.1.3.-). Catalysed by phosphatidylinositol 4-phosphatase: sacm1la (130415838), sacm1lb (130432757); phosphatidylinositol 4-phosphatase: inpp5f (130431140).
  1-Phosphatidyl-1D-myo-inositol 4-phosphate <=> 1-Phosphatidyl-D-myo-inositol 4,5-bisphosphate. 1-Phosphatidyl-D-myo-inositol 4,5-bisphosphate + H2O <=> 1-Phosphatidyl-1D-myo-inositol 4-phosphate + Orthophosphate (R04404, EC 3.1.3.36). Catalysed by inositol polyphosphate 5-phosphatase INPP5B/F: inpp5b (130432580), ocrl (130437664); inositol polyphosphate 5-phosphatase INPP5E: inpp5e (130419340); synaptojanin: synj1 (130411475).
  1-Phosphatidyl-1D-myo-inositol 4-phosphate <=> 1-Phosphatidyl-1D-myo-inositol 3,4-bisphosphate. ATP + 1-Phosphatidyl-1D-myo-inositol 4-phosphate <=> ADP + 1-Phosphatidyl-1D-myo-inositol 3,4-bisphosphate (R05795, EC 2.7.1.154). Catalysed by phosphatidylinositol-4-phosphate 3-kinase: pik3c2b, pik3c2a.
  1-Phosphatidyl-1D-myo-inositol 3,4-bisphosphate <=> 1-Phosphatidyl-1D-myo-inositol 3-phosphate. 1-Phosphatidyl-1D-myo-inositol 3,4-bisphosphate + H2O <=> 1-Phosphatidyl-1D-myo-inositol 3-phosphate + Orthophosphate (R07299, EC 3.1.3.66). Catalysed by inositol polyphosphate-4-phosphatase: inpp4b, inpp4ab, inpp4aa.
  (GlcN)1 (Ino(acyl)-P)1 (Man)4 (EtN)1 (P)1 <=> (GlcN)1 (Ino(acyl)-P)1 (Man)4 (EtN)2 (P)2. Phosphatidylethanolamine + G00140 <=> 1,2-Diacyl-sn-glycerol + G00141 (R05923, EC 2.7.-.-). Catalysed by GPI ethanolamine phosphate transferase 2/3 subunit F: pigf; GPI ethanolamine phosphate transferase 3 subunit O: pigo.
  (GlcN)1 (Ino(acyl)-P)1 (Man)4 (EtN)2 (P)2 <=> (GlcN)1 (Ino(acyl)-P)1 (Man)4 (EtN)3 (P)3. Phosphatidylethanolamine + G00141 <=> 1,2-Diacyl-sn-glycerol + G00151 (R05924, EC 2.7.-.-). Catalysed by GPI ethanolamine phosphate transferase 2/3 subunit F: pigf; ethanolamine phosphate transferase 2 subunit G: 130438458, pigg.
  Menaquinone <=> Menaquinol. Menaquinone + H+ + NADH <=> Menaquinol + NAD+ (R02964, EC 1.6.5.2). Catalysed by NAD(P)H dehydrogenase (quinone): nqo1 (130425603).
  2-Polyprenyl-6-methoxyphenol <=> 2-Polyprenyl-6-methoxy-1,4-benzoquinone. 2-Polyprenyl-6-methoxyphenol + Oxygen <=> 2-Polyprenyl-6-methoxy-1,4-benzoquinone + H2O (R08773, EC 1.14.13.-). Catalysed by 4-hydroxy-3-polyprenylbenzoate 5-hydroxylase / 2-methoxy-6-polyprenylphenol 4-hydroxylase: coq6.
  2-Polyprenyl-6-methoxy-1,4-benzoquinone <=> 2-Polyprenyl-3-methyl-6-methoxy-1,4-benzoquinone. 2-Polyprenyl-6-methoxy-1,4-benzoquinone + S-Adenosyl-L-methionine <=> 2-Polyprenyl-3-methyl-6-methoxy-1,4-benzoquinone + S-Adenosyl-L-homocysteine (R08774). Catalysed by 2-methoxy-6-polyprenyl-1,4-benzoquinol methylase: coq5.
  2-Polyprenyl-3-methyl-6-methoxy-1,4-benzoquinone <=> 2-Polyprenyl-3-methyl-5-hydroxy-6-methoxy-1,4-benzoquinone. 2-Polyprenyl-3-methyl-6-methoxy-1,4-benzoquinone + Reduced acceptor + Oxygen <=> 2-Polyprenyl-3-methyl-5-hydroxy-6-methoxy-1,4-benzoquinone + Acceptor + H2O (R08775, EC 1.14.13.-). Catalysed by 3-demethoxyubiquinol 3-hydroxylase: coq7.
  L-Homocysteine <=> L-Methionine. S-Methyl-L-methionine + L-Homocysteine <=> 2 L-Methionine (R11063, EC 2.1.1.10). Catalysed by homocysteine S-methyltransferase: zgc:172121 (130425228).
  UDP-glucose <=> D-Glucose 1-phosphate. UDP-glucose + H2O <=> UMP + D-Glucose 1-phosphate (R00287, EC 3.6.1.9). Catalysed by ectonucleotide pyrophosphatase/phosphodiesterase family member 1/3: 130415929, enpp1.
  Sucrose <=> D-Glucose + D-Fructose. Sucrose + H2O <=> D-Fructose + D-Glucose (R00801, EC 3.2.1.20). Catalysed by maltase-glucoamylase: si; lysosomal alpha-glucosidase: gaa2 (130412628), gaa (130426190); neutral alpha-glucosidase C: ganc (130436953).
  D-Glucose 1-phosphate <=> alpha-D-Glucose 1,6-bisphosphate. 3-Phospho-D-glyceroyl phosphate + D-Glucose 1-phosphate <=> 3-Phospho-D-glycerate + alpha-D-Glucose 1,6-bisphosphate (R01660, EC 2.7.1.106). Catalysed by glucose-1,6-bisphosphate synthase: 130428426.
  alpha,alpha-Trehalose <=> D-Glucose. alpha,alpha-Trehalose + H2O <=> 2 D-Glucose (R00010, EC 3.2.1.28). Catalysed by alpha,alpha-trehalase: treh (130435935).
  Cellobiose <=> D-Glucose. Cellobiose + H2O <=> 2 D-Glucose (R00306, EC 3.2.1.21). Catalysed by beta-glucosidase: gba3.
  Cellodextrin <=> Cellobiose. Cellodextrin + (n-2) H2O <=> (n-2) D-Glucose + Cellobiose (R02887, EC 3.2.1.21). Catalysed by beta-glucosidase: gba3.
  beta-D-Glucoside <=> D-Glucose. beta-D-Glucoside + H2O <=> D-Glucose + ROH (R03527, EC 3.2.1.21). Catalysed by beta-glucosidase: gba3.
  UDP-glucuronate <=> D-Glucuronate. UDP-glucuronate + H2O <=> UDP + D-Glucuronate (R08615, EC 2.4.1.17). Catalysed by glucuronosyltransferase: 130414120, 130417089, 130417112, 130419937, ugt5g1, 130435367, 130435369, ugt5f1.
  D-Glucuronolactone <=> D-Glucarate. D-Glucuronolactone + NAD+ + 2 H2O <=> D-Glucarate + NADH + H+ (R02957, EC 1.2.1.3). Catalysed by aldehyde dehydrogenase (NAD+): aldh3a2b, 130419073, aldh16a1, aldh3a2a, aldh3a1; aldehyde dehydrogenase family 9 member A1: aldh9a1b, aldh9a1a.1; aldehyde dehydrogenase family 7 member A1: aldh7a1.
  L-Arabitol <=> L-Arabinose. L-Arabitol + NAD+ <=> L-Arabinose + NADH + H+ (R01758, EC 1.1.1.21). Catalysed by aldehyde reductase: 130420847.
  L-Arabitol <=> L-Arabinose. L-Arabitol + NADP+ <=> L-Arabinose + NADPH + H+ (R01759, EC 1.1.1.21). Catalysed by aldehyde reductase: 130420847.
  (GlcNAc)3 (Man)3 (Asn)1 <=> (GlcNAc)3 (LFuc)1 (Man)3 (Asn)1. GDP-L-fucose + G00014 <=> GDP + G10770 (R09319, EC 2.4.1.68). Catalysed by glycoprotein 6-alpha-L-fucosyltransferase: fut8b, fut8a.
  (Gal)1 (GlcNAc)3 (LFuc)1 (Man)3 (Asn)1 <=> (Gal)1 (GlcNAc)2 (LFuc)1 (Man)3 (Asn)1. G13057 + H2O <=> N-Acetyl-D-glucosamine + G13058 (R09323, EC 3.2.1.52). Catalysed by hexosaminidase: zgc:113333 (130425502), hexd (130439405).
  Indole-3-acetaldehyde <=> Indole-3-acetate. Indole-3-acetaldehyde + NAD+ + H2O <=> Indole-3-acetate + NADH + H+ (R02678, EC 1.2.1.3). Catalysed by aldehyde dehydrogenase (NAD+): aldh3a2b, 130419073, aldh16a1, aldh3a2a, aldh3a1; aldehyde dehydrogenase family 9 member A1: aldh9a1b, aldh9a1a.1; aldehyde dehydrogenase family 7 member A1: aldh7a1.
  L-Tryptophan <=> Indolepyruvate. L-Tryptophan + H2O + Oxygen <=> Indolepyruvate + Ammonia + Hydrogen peroxide (R00677, EC 1.4.3.2). Catalysed by L-amino-acid oxidase: il4i1.
  3,4-Dihydroxyphenylacetaldehyde <=> 3,4-Dihydroxyphenylacetate. 3,4-Dihydroxyphenylacetaldehyde + NAD+ + H2O <=> 3,4-Dihydroxyphenylacetate + NADH + H+ (R03300, EC 1.2.1.5). Catalysed by aldehyde dehydrogenase (NAD(P)+): aldh3b1.
  3,4-Dihydroxyphenylacetaldehyde <=> 3,4-Dihydroxyphenylacetate. 3,4-Dihydroxyphenylacetaldehyde + NADP+ + H2O <=> 3,4-Dihydroxyphenylacetate + NADPH + H+ (R03302, EC 1.2.1.5). Catalysed by aldehyde dehydrogenase (NAD(P)+): aldh3b1.
  L-Formylkynurenine <=> Formylanthranilate. L-Formylkynurenine + H2O <=> Formylanthranilate + L-Alanine (R03936, EC 3.7.1.3). Catalysed by kynureninase: 130424241.
  Formylanthranilate <=> Anthranilate. Formylanthranilate + H2O <=> Formate + Anthranilate (R00988, EC 3.5.1.9). Catalysed by arylformamidase: afmid.
  Anthranilate <=> L-Kynurenine. L-Kynurenine + H2O <=> Anthranilate + L-Alanine (R00987, EC 3.7.1.3). Catalysed by kynureninase: 130424241.
  L-Kynurenine <=> 4-(2-Aminophenyl)-2,4-dioxobutanoate. L-Kynurenine + 2-Oxoglutarate <=> 4-(2-Aminophenyl)-2,4-dioxobutanoate + L-Glutamate (R01956, EC 2.6.1.7). Catalysed by kynurenine---oxoglutarate transaminase / cysteine-S-conjugate beta-lyase / glutamine---phenylpyruvate transaminase: kyat1, 130424480; kynurenine/2-aminoadipate aminotransferase: aadat.
  3-Hydroxyanthranilate <=> Cinnavalininate. 2 3-Hydroxyanthranilate + 4 Oxygen <=> Cinnavalininate + 2 Superoxide + 2 Hydrogen peroxide + 2 H+ (R02670, EC 1.11.1.6). Catalysed by catalase: 130414112, 130414269.
  Nicotinate D-ribonucleotide <=> Nicotinate. Nicotinate D-ribonucleotide + Diphosphate + ADP + Orthophosphate <=> Nicotinate + 5-Phospho-alpha-D-ribose 1-diphosphate + ATP + H2O + H+ (R01724, EC 6.3.4.21). Catalysed by nicotinate phosphoribosyltransferase: naprt (130434154).
  Nicotinamide <=> 1-Methylnicotinamide. S-Adenosyl-L-methionine + Nicotinamide + H+ <=> S-Adenosyl-L-homocysteine + 1-Methylnicotinamide (R01269, EC 2.1.1.1). Catalysed by nicotinamide N-methyltransferase: zgc:64002 (130440365).
  1-Methylnicotinamide <=> N1-Methyl-4-pyridone-5-carboxamide. 1-Methylnicotinamide + Oxygen + H2O <=> N1-Methyl-4-pyridone-5-carboxamide + Hydrogen peroxide + H+ (R04085, EC 1.2.3.1). Catalysed by aldehyde oxidase: aox6, aox5.
  1-Methylnicotinamide <=> N1-Methyl-2-pyridone-5-carboxamide. 1-Methylnicotinamide + Oxygen + H2O <=> N1-Methyl-2-pyridone-5-carboxamide + Hydrogen peroxide + H+ (R08408, EC 1.2.3.1). Catalysed by aldehyde oxidase: aox6, aox5.
  Nicotinate D-ribonucleotide <=> Deamino-NAD+. Deamino-NAD+ + H2O <=> AMP + Nicotinate D-ribonucleotide (R03004, EC 3.6.1.22, 3.6.1.9). Catalysed by ectonucleotide pyrophosphatase/phosphodiesterase family member 1/3: 130415929, enpp1; NAD+ diphosphatase: nudt13 (130438630), nudt12 (130439754).
  Nicotinate D-ribonucleotide <=> Nicotinate D-ribonucleoside. Nicotinate D-ribonucleotide + H2O <=> Nicotinate D-ribonucleoside + Orthophosphate (R03346, EC 3.1.3.5). Catalysed by 5'-nucleotidase: nt5c2l1, 130413792, nt5c1bb, nt5c1ba, 130431323, nt5c2a, nt5c1ab, 130438878, nt5c2b; 5'-nucleotidase: nt5e.
  Nicotinate D-ribonucleoside <=> Nicotinate. Nicotinate D-ribonucleoside + Orthophosphate <=> Nicotinate + alpha-D-Ribose 1-phosphate + H+ (R02295, EC 2.4.2.1). Catalysed by purine-nucleoside phosphorylase: pnp4a, pnp5b, pnp5a, pnp4b, pnp6.
  Nicotinate D-ribonucleotide <=> Nicotinate D-ribonucleoside. Nicotinate D-ribonucleotide + ADP <=> Nicotinate D-ribonucleoside + ATP (R03347, EC 2.7.1.173). Catalysed by nicotinamide/nicotinate riboside kinase: nmrk2 (130418401), mibp (130429345), mibp2 (130435448).
  NAD+ <=> Nicotinamide. NAD+ + H2O <=> Nicotinamide + ADP-ribose (R00102, EC 3.2.2.6). Catalysed by ADP-ribosyl cyclase 1: 130412881, 130412937; NAD(+) hydrolase SARM1: sarm1 (130428665).
  NAD+ <=> NADP+. ATP + NAD+ <=> ADP + NADP+ (R00104, EC 2.7.1.23). Catalysed by NAD+ kinase: nadka (130407099), nadk2 (130408150), nadkb (130418001).
  NAD+ <=> Nicotinamide. NAD+ + Histone N6-acetyl-L-lysine + H2O <=> Nicotinamide + Histone-L-lysine + O-Acetyl-ADP-ribose + H+ (R10633, EC 2.3.1.286). Catalysed by NAD-dependent protein deacetylase sirtuin 1: sirt1 (130432165); NAD-dependent protein deacetylase sirtuin 2: sirt2 (130428569); NAD-dependent protein deacetylase sirtuin 3: sirt3 (130428573), si:dkey-103i16.6 (130435502); NAD-dependent protein deacetylase/lipoamidase sirtuin 4: sirt4 (130425351); NAD-dependent protein deacetylase sirtuin 5: 130418223, sirt5 (130434824); NAD-dependent protein deacetylase sirtuin 6: sirt6 (130418367).
  NAD+ <=> Nicotinamide. NAD+ + Protein N6-acetyl-L-lysine + H2O <=> Nicotinamide + Protein lysine + O-Acetyl-ADP-ribose + H+ (R10634, EC 2.3.1.286). Catalysed by NAD-dependent protein deacetylase sirtuin 1: sirt1; NAD-dependent protein deacetylase sirtuin 2: sirt2; NAD-dependent protein deacetylase sirtuin 3: sirt3, si:dkey-103i16.6; NAD-dependent protein deacetylase/lipoamidase sirtuin 4: sirt4; NAD-dependent protein deacetylase sirtuin 5: 130418223, sirt5; NAD-dependent protein deacetylase sirtuin 6: sirt6.
  NAD+ <=> NADP+. NADPH + NAD+ + H+ <=> NADP+ + NADH + H+ (R13176, EC 7.1.1.1). Catalysed by proton-translocating NAD(P)+ transhydrogenase: nnt (130407684).
  dGDP <=> dGTP. dGTP + Pyruvate <=> dGDP + Phosphoenolpyruvate (R01858, EC 2.7.1.40). Catalysed by pyruvate kinase: pkmb, pklr, pkma.
  dGDP <=> dGMP. ATP + dGMP <=> ADP + dGDP (R02090, EC 2.7.4.8). Catalysed by guanylate kinase: guk1b, guk1a.
  dCDP <=> dCMP. ATP + dCMP <=> ADP + dCDP (R01665, EC 2.7.4.14). Catalysed by UMP-CMP kinase: cmpk1; UMP-CMP kinase 2, mitochondrial: cmpk2.
  dCDP <=> dCMP. dCDP + H2O <=> dCMP + Orthophosphate (R01667, EC 3.6.1.12). Catalysed by dCTP diphosphatase: dctpp1.
  Links Enzyme N6-(lipoyl)lysine + 4-Methyl-2-oxopentanoate and [Dihydrolipoyllysine-residue (2-methylpropanoyl)transferase] S-(3-methylbutanoyl)dihydrolipoyllysine. 4-Methyl-2-oxopentanoate + Enzyme N6-(lipoyl)lysine <=> [Dihydrolipoyllysine-residue (2-methylpropanoyl)transferase] S-(3-methylbutanoyl)dihydrolipoyllysine + CO2 (R01702, EC 1.2.4.4). Catalysed by 2-oxoisovalerate dehydrogenase E1 component subunit alpha: bckdha; 2-oxoisovalerate dehydrogenase E1 component subunit beta: bckdhb.
  L-Arginine <=> N(omega)-Hydroxyarginine. L-Arginine + Oxygen + NADPH + H+ <=> N(omega)-Hydroxyarginine + NADP+ + H2O (R00558, EC 1.14.13.39). Catalysed by nitric-oxide synthase, brain: nos1 (130419971); nitric-oxide synthase, inducible: nos2a (130419151), nos2b (130428532).
  N(omega)-Hydroxyarginine <=> Nitric oxide. NADPH + 2 N(omega)-Hydroxyarginine + 2 Oxygen + H+ <=> NADP+ + 2 Nitric oxide + 2 L-Citrulline + 2 H2O (R00111, EC 1.14.13.39). Catalysed by nitric-oxide synthase, brain: nos1; nitric-oxide synthase, inducible: nos2a, nos2b.
  4-Guanidinobutanoate <=> 4-Aminobutanoate. L-Arginine + 4-Aminobutanoate <=> L-Ornithine + 4-Guanidinobutanoate (R01989, EC 2.1.4.1). Catalysed by glycine amidinotransferase: gatm.
  4-Aminobutanoate <=> Homocarnosine. Homocarnosine + H2O <=> 4-Aminobutanoate + L-Histidine (R01992, EC 3.4.13.18). Catalysed by cytosolic nonspecific dipeptidase: cndp2.
  4-Guanidinobutanoate <=> 4-Aminobutanoate. 4-Guanidinobutanoate + H2O <=> 4-Aminobutanoate + Urea (R01990, EC 3.5.3.7). Catalysed by taurocyamine/4-guanidinobutanoate/3-guanidinopropanoate hydrolase: agmat (130408978).
  D-Arginine <=> 5-Guanidino-2-oxopentanoate. D-Arginine + H2O + Oxygen <=> 5-Guanidino-2-oxopentanoate + Ammonia + Hydrogen peroxide (R02923, EC 1.4.3.3). Catalysed by D-amino-acid oxidase: 130419144, 130419716.
  L-Citrulline <=> L-Arginine. 2 L-Arginine + 4 Oxygen + 3 NADPH + 3 H+ <=> 2 Nitric oxide + 2 L-Citrulline + 3 NADP+ + 4 H2O (R00557, EC 1.14.13.39). Catalysed by nitric-oxide synthase, brain: nos1; nitric-oxide synthase, inducible: nos2a, nos2b.
  Pyridoxal phosphate <=> Pyridoxamine phosphate. Pyridoxamine phosphate + H2O + Oxygen <=> Pyridoxal phosphate + Ammonia + Hydrogen peroxide (R00277, EC 1.4.3.5). Catalysed by pyridoxamine 5'-phosphate oxidase: pnpo.
  Pyridoxamine phosphate <=> Pyridoxamine. ATP + Pyridoxamine <=> ADP + Pyridoxamine phosphate (R02493, EC 2.7.1.35). Catalysed by pyridoxine kinase: pdxka, pdxkb.
  Pyridoxamine phosphate <=> Pyridoxamine. Pyridoxamine + Orthophosphate <=> Pyridoxamine phosphate + H2O (R02494, EC 3.1.3.74). Catalysed by pyridoxal phosphatase: pdxp; pyridoxal phosphate phosphatase PHOSPHO2: phospho2.
  Tryptamine <=> Indole-3-acetaldehyde. Tryptamine + H2O + Oxygen <=> Indole-3-acetaldehyde + Ammonia + Hydrogen peroxide (R02173, EC 1.4.3.22, 1.4.3.4). Catalysed by monoamine oxidase: si:ch211-127i16.2, maoa; diamine oxidase: aoc1 (130412847).
  Pregnenolone <=> 3beta-Hydroxypregn-5-en-20-one sulfate. Pregnenolone + Sulfate <=> 3beta-Hydroxypregn-5-en-20-one sulfate + H2O (R08942, EC 3.1.6.2). Catalysed by steryl-sulfatase: sts.
  Pregnenolone <=> 3beta-Hydroxypregn-5-en-20-one sulfate. Pregnenolone + 3'-Phosphoadenylyl sulfate <=> 3beta-Hydroxypregn-5-en-20-one sulfate + Adenosine 3',5'-bisphosphate (R08978, EC 2.8.2.2). Catalysed by alcohol sulfotransferase: sult2st3, sult2st2.
  Androstenedione <=> 11beta-Hydroxyandrost-4-ene-3,17-dione. 2 Reduced adrenal ferredoxin + Androstenedione + Oxygen + 2 H+ <=> 11beta-Hydroxyandrost-4-ene-3,17-dione + 2 Oxidized adrenal ferredoxin + H2O (R02725, EC 1.14.15.4). Catalysed by steroid 11beta-monooxygenase: 130432709.
  11beta-Hydroxyandrost-4-ene-3,17-dione <=> Adrenosterone. 11beta-Hydroxyandrost-4-ene-3,17-dione + NADP+ <=> Adrenosterone + NADPH + H+ (R04758, EC 1.1.1.146). Catalysed by corticosteroid 11-beta-dehydrogenase isozyme 1: hsd11b1lb, hsd11b1la.
  Androstenedione <=> 5alpha-Androstane-3,17-dione. 5alpha-Androstane-3,17-dione + NADP+ <=> Androstenedione + NADPH + H+ (R10242, EC 1.3.1.22). Catalysed by 3-oxo-5-alpha-steroid 4-dehydrogenase 1: srd5a1; 3-oxo-5-alpha-steroid 4-dehydrogenase 2: srd5a2a, srd5a2b; 3-oxo-5-alpha-steroid 4-dehydrogenase 3 / polyprenol reductase: srd5a3.
  5alpha-Androstane-3,17-dione <=> Dihydrotestosterone. 5alpha-Androstane-3,17-dione + NADPH + H+ <=> Dihydrotestosterone + NADP+ (R13220, EC 1.1.1.64). Catalysed by testosterone 17beta-dehydrogenase (NADP+): hsd17b3.
  Androsterone <=> Androsterone glucuronide. Androsterone + UDP-glucuronate <=> Androsterone glucuronide + UDP (R02478, EC 2.4.1.17). Catalysed by glucuronosyltransferase: 130414120, 130417089, 130417112, 130419937, ugt5g1, 130435367, 130435369, ugt5f1.
  Progesterone <=> 5beta-Pregnane-3,20-dione. 5beta-Pregnane-3,20-dione + Acceptor <=> Progesterone + Reduced acceptor (R02215, EC 1.3.99.6). Catalysed by 3-oxo-5-beta-steroid 4-dehydrogenase: 130414286.
  Progesterone <=> 11beta-Hydroxyprogesterone. Progesterone + 2 Reduced ferredoxin + Oxygen + 2 H+ <=> 11beta-Hydroxyprogesterone + 2 Oxidized ferredoxin + H2O (R02218, EC 1.14.15.4). Catalysed by steroid 11beta-monooxygenase: 130432709.
  11beta-Hydroxyprogesterone <=> Corticosterone. 11beta-Hydroxyprogesterone + [Reduced NADPH---hemoprotein reductase] + Oxygen <=> Corticosterone + [Oxidized NADPH---hemoprotein reductase] + H2O (R03849, EC 1.14.14.16). Catalysed by steroid 21-monooxygenase: cyp21a2.
  Progesterone <=> 5beta-Pregnane-3,20-dione. Progesterone + NADPH + H+ <=> 5beta-Pregnane-3,20-dione + NADP+ (R02219, EC 1.3.1.3). Catalysed by 3-oxo-5-beta-steroid 4-dehydrogenase: 130414286.
  Dehydroepiandrosterone <=> Dehydroepiandrosterone sulfate. Dehydroepiandrosterone sulfate + H2O <=> Dehydroepiandrosterone + Sulfate (R03404, EC 3.1.6.2). Catalysed by steryl-sulfatase: sts.
  Dehydroepiandrosterone <=> Dehydroepiandrosterone sulfate. 3'-Phosphoadenylyl sulfate + Dehydroepiandrosterone <=> Adenosine 3',5'-bisphosphate + Dehydroepiandrosterone sulfate (R03405, EC 2.8.2.2). Catalysed by alcohol sulfotransferase: sult2st3, sult2st2.
  Estrone <=> Estradiol-17beta. Estradiol-17beta + NAD+ <=> Estrone + NADH + H+ (R02352, EC 1.1.1.62). Catalysed by 17beta-estradiol 17-dehydrogenase: hsd17b1 (130426597); 17beta-estradiol 17-dehydrogenase / very-long-chain 3-oxoacyl-CoA reductase: hsd17b12a (130414303), hsd20b2 (130419000), hsd17b12b (130426194); 17beta-estradiol 17-dehydrogenase / 3alpha(17beta)-hydroxysteroid dehydrogenase (NAD+): hsd17b2; 17beta-estradiol 17-dehydrogenase / 3alpha(17beta)-hydroxysteroid dehydrogenase (NAD+) / 3-oxoacyl-[acyl-carrier protein] reductase alpha subunit: hsd17b8; 17beta-estradiol 17-dehydrogenase / 3beta-hydroxysteroid 3-dehydrogenase: hsd17b7.
  Testosterone <=> Androstenediol. Testosterone + H+ + NADH <=> Androstenediol + NAD+ (R02499, EC 1.1.1.145, 5.3.3.1). Catalysed by 3beta-hydroxy-Delta5-steroid dehydrogenase / steroid Delta-isomerase: hsd3b1.
  Estriol <=> 16alpha-Hydroxyestrone. Estriol + NAD+ <=> 16alpha-Hydroxyestrone + NADH + H+ (R04681, EC 1.1.1.62). Catalysed by 17beta-estradiol 17-dehydrogenase: hsd17b1; 17beta-estradiol 17-dehydrogenase / very-long-chain 3-oxoacyl-CoA reductase: hsd17b12a, hsd20b2, hsd17b12b; 17beta-estradiol 17-dehydrogenase / 3alpha(17beta)-hydroxysteroid dehydrogenase (NAD+): hsd17b2; 17beta-estradiol 17-dehydrogenase / 3alpha(17beta)-hydroxysteroid dehydrogenase (NAD+) / 3-oxoacyl-[acyl-carrier protein] reductase alpha subunit: hsd17b8; 17beta-estradiol 17-dehydrogenase / 3beta-hydroxysteroid 3-dehydrogenase: hsd17b7.
  Estriol <=> 16alpha-Hydroxyestrone. Estriol + NADP+ <=> 16alpha-Hydroxyestrone + NADPH + H+ (R04682, EC 1.1.1.62). Catalysed by 17beta-estradiol 17-dehydrogenase: hsd17b1; 17beta-estradiol 17-dehydrogenase / very-long-chain 3-oxoacyl-CoA reductase: hsd17b12a, hsd20b2, hsd17b12b; 17beta-estradiol 17-dehydrogenase / 3alpha(17beta)-hydroxysteroid dehydrogenase (NAD+): hsd17b2; 17beta-estradiol 17-dehydrogenase / 3alpha(17beta)-hydroxysteroid dehydrogenase (NAD+) / 3-oxoacyl-[acyl-carrier protein] reductase alpha subunit: hsd17b8; 17beta-estradiol 17-dehydrogenase / 3beta-hydroxysteroid 3-dehydrogenase: hsd17b7.
  Estrone <=> Estradiol-17beta. Estradiol-17beta + NADP+ <=> Estrone + NADPH + H+ (R02353, EC 1.1.1.62). Catalysed by 17beta-estradiol 17-dehydrogenase: hsd17b1; 17beta-estradiol 17-dehydrogenase / very-long-chain 3-oxoacyl-CoA reductase: hsd17b12a, hsd20b2, hsd17b12b; 17beta-estradiol 17-dehydrogenase / 3alpha(17beta)-hydroxysteroid dehydrogenase (NAD+): hsd17b2; 17beta-estradiol 17-dehydrogenase / 3alpha(17beta)-hydroxysteroid dehydrogenase (NAD+) / 3-oxoacyl-[acyl-carrier protein] reductase alpha subunit: hsd17b8; 17beta-estradiol 17-dehydrogenase / 3beta-hydroxysteroid 3-dehydrogenase: hsd17b7.
  Thymine <=> Thymidine. Thymidine + Orthophosphate <=> Thymine + 2-Deoxy-D-ribose 1-phosphate (R01570, EC 2.4.2.4). Catalysed by thymidine phosphorylase: tymp (130420562).
  Thymidine <=> dTMP. ATP + Thymidine <=> ADP + dTMP (R01567, EC 2.7.1.21). Catalysed by thymidine kinase: tk1 (130410139), tk2 (130427156).
  dTMP <=> dTDP. dTDP + H2O <=> dTMP + Orthophosphate (R02092, EC 3.6.1.5). Catalysed by apyrase: entpd8, entpd3, entpd1.
  dTDP <=> dTTP. dTTP + H2O <=> dTDP + Orthophosphate (R02095, EC 3.6.1.5). Catalysed by apyrase: entpd8, entpd3, entpd1.
